A KEGG organism pathway
Organism: Actinomyces sp. HMT 175 (Prokaryotes > Bacteria > Actinomycetota > Actinomyces)
Genes are placed on KEGG's reference pathway by orthology. The organism may not use every step.
Only part of this genome's gene assignments is listed here.

[Genes]
* rpoB (JJJ14_09470): DNA-directed RNA polymerase subunit beta [K03043; EC 2.7.7.6]
* JJJ14_09465: DNA-directed RNA polymerase subunit beta' [K03046; EC 2.7.7.6]
* JJJ14_06585: DNA-directed RNA polymerase subunit omega [K03060; EC 2.7.7.6]

This pathway is RNA polymerase - Actinomyces sp. HMT 175.
KEGG pathway achn03020
Class: Genetic Information Processing > Transcription
